SRR9206021.asm1 (Gibbons-Lab/2021_microbiome_course_data): Alternate Carbon and Nitrogen source, Amines and Polyamines Metabolism
Organism: an organism or community that the file does not name
9 reactions and 2 genes.
The model file names no subsystems; reactions are grouped by the subsystem or pathway that their identifiers have in BiGG, VMH, KEGG or MetaCyc, so a group may be only a fragment of its pathway.

1. Betaine-aldehyde dehydrogenase (BETALDHy), EC 1.2.1.8
   Betaine aldehyde + H2O + NADP+ -> Glycine betaine + 2 H+ + NADPH  (cytosol)

2. Glycine betaine demethylase (GBDM)
   Glycine betaine + H2O + O2 -> N,N-Dimethylglycine + Formaldehyde + Hydrogen peroxide  (cytosol)

3. Dimethylglycine dehydrogenase (DMGDH2)
   N,N-Dimethylglycine + H2O + NAD+ <-> Formaldehyde + H+ + NADH + Sarcosine  (cytosol)

4. Sarcosine oxidase  tetrahydrofolate dependent (SARCOX2)
   O2 + Sarcosine + 5,6,7,8-Tetrahydrofolate -> Glycine + Hydrogen peroxide + 5,10-Methylenetetrahydrofolate  (cytosol)
   Genes: k141_103_76

5. CHOLINE-SULFATASE-RXN (CHOLSH), EC 3.1.6.6
   Choline sulfate + H2O -> Choline + H+ + Sulfate  (cytosol)
   Genes: k141_163_84

6. Carnitine 3 dehydrogenase (CRNDH)
   L-Carnitine + NAD+ -> 3 dehydrocarnitine + H+ + NADH  (cytosol)

7. 3 oxoacid CoA transferase  Succinyl CoA dehydrocarnitine (OCOAT4)
   3 dehydrocarnitine + Succinyl-CoA -> 3 dehydrocarnitine coenzyme A + Succinate  (cytosol)

8. Glycine betaine CoA C acetyltransferase (GLYBACT1r)
   CoA + 3 dehydrocarnitine coenzyme A <-> Acetyl-CoA + Glycine betaine coenzyme A  (cytosol)

9. Glycine betaine CoA thioesterase (GLYBCOAT)
   Glycine betaine coenzyme A + H2O -> CoA + Glycine betaine + H+  (cytosol)